One subsystem of Gut microbiome atlas model msp_0478, a genome-scale metabolic model of [Clostridium] phoceensis (metagenomic species pangenome msp_0478): 11 reactions.
The model file names no subsystems; reactions are grouped by the subsystem or pathway that their identifiers have in BiGG, VMH, KEGG or MetaCyc, so a group may be only a fragment of its pathway.

1. 5'-deoxy-5-fluorocytidine aminohydrolase, EC 3.5.4.5
   NH3 + Doxifluridine -> H2O + H+ + 5'-Deoxy-5-fluorocytidine  (cytosol)

2. 5,6-dihydro-5-fluorouracil amidohydrolase, EC 3.5.2.2
   H2O + 5-Fluorodihydrouracil -> H+ + 2-Fluoro-3-ureidopropionic acid  (cytosol)

3. alpha-fluoro-beta-ureidopropionic acid amidohydrolase, EC 3.5.1.6
   H2O + 2 H+ + 2-Fluoro-3-ureidopropionic acid -> CO2 + NH3 + alpha-Fluoro-beta-alanine  (cytosol)

4. 5-fluorouridine:phosphate alpha-D-ribosyltransferase, EC 2.4.2.3
   Ribose 1-phosphate + 5-FU <-> Phosphate + H+ + 5-Fluorouridine  (cytosol)

5. ATP:5-fluorouridine 5'-phosphotransferase, EC 2.7.1.48
   ATP + 5-Fluorouridine <-> ADP + 5-Fluorouridine monophosphate  (cytosol)

6. 5-fluorouridine monophosphate:diphosphate, EC 2.4.2.10
   PRPP + 5-FU -> PPi + 5-Fluorouridine monophosphate  (cytosol)

7. 6-thioinosine 5'-monophosphate:diphosphate, EC 2.4.2.8
   PRPP + Mercaptopurine <-> PPi + 6-Thioinosine 5'-monophosphate  (cytosol)

8. 6-thioinosine 5'-monophosphate:NAD+ oxidoreductase, EC 1.1.1.205
   H2O + NAD + 6-Thioinosine 5'-monophosphate <-> NADH + H+ + 6-Thioxanthine 5'-monophosphate  (cytosol)

9. 6-methylthiopurine 5'-monophosphate ribonucleotide:diphosphate, EC 2.4.2.8
   PRPP + 6-Methylmercaptopurine -> PPi + 6-Methylthioinosine-5'-monophosphate  (cytosol)

10. 6-thioguanosine monophosphate:diphosphate, EC 2.4.2.8
   PRPP + Thioguanine <-> PPi + 6-Thioguanosine monophosphate  (cytosol)

11. 6-thioxanthine 5'-monophosphate:L-glutamine amido-ligase, EC 6.3.5.2
   PPi + AMP + L-Glutamate + H+ + 6-Thioguanosine monophosphate -> H2O + ATP + L-Glutamine + 6-Thioxanthine 5'-monophosphate  (cytosol)

Subsystem: Drug metabolism - other enzymes